Glycine, serine, alanine, and threonine metabolism in Escherichia coli DEC1B
Subsystem of AGORA2 Escherichia coli DEC1B, a genome-scale metabolic model of Escherichia coli DEC1B, version 2.01. It holds 23 reactions and 47 genes.

1. aspartate kinase, irreversible
   L-aspartate + ATP => 4-Phospho-L-aspartate + ADP  (cytosol)
   Genes: 868134.3.41.peg or 868134.3.4564.peg or 868134.3.4658.peg

2. aspartate-semialdehyde dehydrogenase, EC 1.2.1.11
   L-Aspartate 4-semialdehyde + NADP+ + phosphate <=> 4-Phospho-L-aspartate + H+ + NADPH  (cytosol)
   Genes: 868134.3.2693_2.peg or 868134.3.3947_2.peg
   MetaNetX MNXR832

3. Choline sulfate sulfohydrolase, EC 3.1.6.6
   Choline sulfate + H2O => Choline + H+ + sulfate  (cytosol)
   Genes: BC88_RS04540
   MetaNetX MNXR1156

4. choline dehydrogenase, EC 1.1.1.-, 1.1.1.1
   Choline + NAD+ => betaine aldehyde + H+ + NADH  (cytosol)
   Genes: (WP_001159124.1 or BC88_RS22090) or (WP_001058802.1 or WP_000645206.1 or BC88_RS22030 or BC88_RS17230 or BC88_RS20520 or WP_000234753.1 or WP_032160925.1 or BC88_RS01055 or WP_012578983.1 or BC88_RS05205 or BC88_RS03505 or BC88_RS16125 or WP_000737381.1)
   Rhea 33054; KEGG R08557; MetaNetX MNXR96697

5. betaine-aldehyde dehydrogenase, EC 1.2.1.8
   betaine aldehyde + H2O + NAD+ => glycine betaine + 2 H+ + NADH  (cytosol)
   Genes: BC88_RS22085
   Rhea 15308; KEGG R02565; MetaNetX MNXR96237

6. betaine-aldehyde dehydrogenase, EC 1.2.1.8
   betaine aldehyde + H2O + NADP+ => glycine betaine + 2 H+ + NADPH  (cytosol)
   Genes: BC88_RS22085
   Rhea 30070; KEGG R02566; MetaNetX MNXR96238

7. homoserine dehydrogenase (NADH), EC 1.1.1.3
   L-homoserine + NAD+ <=> L-Aspartate 4-semialdehyde + H+ + NADH  (cytosol)
   Genes: 868134.3.41_1.peg or 868134.3.4564_1.peg
   MetaNetX MNXR3044

8. homoserine dehydrogenase (NADPH), EC 1.1.1.3
   L-homoserine + NADP+ <=> L-Aspartate 4-semialdehyde + H+ + NADPH  (cytosol)
   Genes: 868134.3.41.peg or 868134.3.4564.peg
   MetaNetX MNXR3045

9. homoserine kinase, EC 2.7.1.39
   ATP + L-homoserine => ADP + H+ + O-phosphonato-L-homoserine(2-)  (cytosol)
   Genes: 868134.3.42_6.peg
   Rhea 13988; KEGG R01771; MetaNetX MNXR100737

10. Threonine Synthase, EC 4.2.3.1
   H2O + O-phosphonato-L-homoserine(2-) => phosphate + L-threonine  (cytosol)
   Genes: 868134.3.43.peg
   KEGG R01466; MetaNetX MNXR104846

11. Threonine aldolase
   L-threonine => Acetaldehyde + Glycine  (cytosol)
   Genes: 868134.3.1002.peg

12. glycine-cleavage complex, EC 1.4.4.2
   Glycine + H+ + Lipoylprotein => S-Aminomethyldihydrolipoylprotein + CO2  (cytosol)
   Genes: BC88_RS08950
   MetaNetX MNXR55549

13. glycine cleavage complex, EC 2.1.2.10
   S-Aminomethyldihydrolipoylprotein + 5,6,7,8-Tetrahydrofolate => Dihydrolipolprotein + 5,10-Methylenetetrahydrofolate + Ammonium  (cytosol)
   Genes: (BC88_RS08945 and BC88_RS08940) or (BC88_RS10920 or WP_001028626.1)
   MetaNetX MNXR82977

14. glycine-cleavage complex, EC 1.8.1.4
   Dihydrolipolprotein + NAD+ => H+ + Lipoylprotein + NADH  (cytosol)
   Genes: BC88_RS23020 or (BC88_RS08950 and BC88_RS08945) or (unknown gene and BC88_RS08945 and unknown gene)
   MetaNetX MNXR2572

15. Glycine Hydroxymethyltransferase, Reversible, EC 2.1.2.1
   L-serine + 5,6,7,8-Tetrahydrofolate <=> Glycine + H2O + 5,10-Methylenetetrahydrofolate  (cytosol)
   Genes: 868134.3.2924.peg
   Rhea 15484; KEGG R00945; MetaNetX MNXR100142

16. glycine C-acetyltransferase, EC 2.3.1.29
   Acetyl-CoA + Glycine <=> L-2-amino-3-oxobutanoic acid + CoA  (cytosol)
   Genes: 868134.3.3509_5.peg or 868134.3.4151_4.peg
   MetaNetX MNXR69171

17. L-threonine dehydrogenase, EC 1.1.1.103
   NAD+ + L-threonine => L-2-amino-3-oxobutanoic acid + H+ + NADH  (cytosol)
   Genes: 868134.3.4150.peg
   MetaNetX MNXR69968

18. L-Threonine Deaminase, EC 4.3.1.19
   L-threonine => 2-Oxobutanoate + Ammonium  (cytosol)
   Genes: 868134.3.3661_2.peg or 868134.3.4377_3.peg
   KEGG R00996; MetaNetX MNXR104714

19. O-carbamoyl-L-serine ammonia-lyase (decarboxylating; pyruvate-forming)
   H2O + H+ + O-Carbamoyl-L-serine <=> CO2 + 2 Ammonium + Pyruvate  (cytosol)
   Genes: WP_000626404.1

20. 3-Phospho-D-glycerateNAD+ 2-oxidoreductase, EC 1.1.1.95
   3-Phospho-D-glycerate + NAD+ <=> 3-phosphonatooxypyruvate(3-) + H+ + NADH  (cytosol)
   Genes: 868134.3.3210.peg or 868134.3.3311.peg
   MetaNetX MNXR4184

21. Phosphoserine Transaminase, EC 2.6.1.52
   3-phosphonatooxypyruvate(3-) + L-glutamate => 2-Oxoglutarate + O-Phospho-L-serine  (cytosol)
   Genes: 868134.3.1039_2.peg
   Rhea 14332; KEGG R04173; MetaNetX MNXR103225

22. Phosphoserine Phosphatase (L-Serine), EC 3.1.3.3
   H2O + O-Phospho-L-serine => phosphate + L-serine  (cytosol)
   Genes: 868134.3.22_4.peg or 868134.3.2934_6.peg
   Rhea 21211; KEGG R00582; MetaNetX MNXR103260

23. d_Serine deaminase, EC 4.3.1.18
   D-serine => Ammonium + Pyruvate  (cytosol)
   Genes: WP_000426398.1 or BC88_RS11510
   MetaNetX MNXR84189